Fructose and mannose metabolism - Halomonas sp. NyZ770
KEGG pathway hany00051
Organism: Halomonas sp. NyZ770 (Prokaryotes > Bacteria > other Gammaproteobacteria > Halomonas)
Genes are placed on KEGG's reference pathway by orthology. The organism may not use every step.
Only part of this genome's gene assignments is listed here.
Class: Metabolism > Carbohydrate metabolism

## Reactions
  D-Fructose 1,6-bisphosphate <=> D-Glyceraldehyde 3-phosphate. D-Fructose 1,6-bisphosphate <=> Glycerone phosphate + D-Glyceraldehyde 3-phosphate (R01068, EC 4.1.2.13). Catalysed by fructose-bisphosphate aldolase, class II: fba (LG409_00285).
  D-Glyceraldehyde 3-phosphate <=> Glycerone phosphate (R01015, EC 5.3.1.1). Catalysed by triosephosphate isomerase (TIM): tpiA (LG409_01740).
  D-Fructose 1-phosphate <=> Glycerone phosphate + D-Glyceraldehyde (R02568, EC 4.1.2.13). Catalysed by fructose-bisphosphate aldolase, class II: fba.
  D-Fructose 1-phosphate => D-Fructose 1,6-bisphosphate. ATP + D-Fructose 1-phosphate <=> ADP + D-Fructose 1,6-bisphosphate (R13203, EC 2.7.1.56). Catalysed by 1-phosphofructokinase: pfkB (LG409_10790).
